blankName (saracardoso/Metabolic_Models): Transport reactions (part 16 of 20)
Organism: Homo sapiens
4034 reactions and 586 genes.

- H+ [extracellular] + Threonyl-Arginyl-Tyrosine [extracellular] -> H+ [cytosol] + Threonyl-Arginyl-Tyrosine [cytosol]. Transport of ThrArgtyr, Extracellular, encoded by SLC15A1 or SLC15A2. Closed in the default model.
- H+ [extracellular] + Threonyl-Asparaginyl-Tyrosine [extracellular] -> H+ [cytosol] + Threonyl-Asparaginyl-Tyrosine [cytosol]. Transport of ThrAsntyr, Extracellular, encoded by SLC15A1 or SLC15A2. Closed in the default model.
- H+ [extracellular] + Threonyl-Glutaminyl-Glutamate [extracellular] -> H+ [cytosol] + Threonyl-Glutaminyl-Glutamate [cytosol]. Transport of ThrGlnGlu, Extracellular, encoded by SLC15A1 or SLC15A2. Closed in the default model.
- H+ [extracellular] + Threonyl-Glutaminyl-Tyrosine [extracellular] -> H+ [cytosol] + Threonyl-Glutaminyl-Tyrosine [cytosol]. Transport of ThrGlntyr, Extracellular, encoded by SLC15A1 or SLC15A2. Closed in the default model.
- H+ [extracellular] + Threonyl-Histidinyl-Histidine [extracellular] -> H+ [cytosol] + Threonyl-Histidinyl-Histidine [cytosol]. Transport of ThrHisHis, Extracellular, encoded by SLC15A1 or SLC15A2. Closed in the default model.
- H+ [extracellular] + Threonyl-Isoleucyl-Arginine [extracellular] -> H+ [cytosol] + Threonyl-Isoleucyl-Arginine [cytosol]. Transport of ThrIleArg, Extracellular, encoded by SLC15A1 or SLC15A2. Closed in the default model.
- H+ [extracellular] + Threonyl-Methionyl-Arginine [extracellular] -> H+ [cytosol] + Threonyl-Methionyl-Arginine [cytosol]. Transport of ThrMetArg, Extracellular, encoded by SLC15A1 or SLC15A2. Closed in the default model.
- H+ [extracellular] + Threonyl-Phenylalanyl-Arginine [extracellular] -> H+ [cytosol] + Threonyl-Phenylalanyl-Arginine [cytosol]. Transport of ThrPheArg, Extracellular, encoded by SLC15A1 or SLC15A2. Closed in the default model.
- H+ [extracellular] + Threonyl-Seryl-Arginine [extracellular] -> H+ [cytosol] + Threonyl-Seryl-Arginine [cytosol]. Transport of ThrSerArg, Extracellular, encoded by SLC15A1 or SLC15A2. Closed in the default model.
- H+ [extracellular] + Threonyl-Threonyl-Arginine [extracellular] -> H+ [cytosol] + Threonyl-Threonyl-Arginine [cytosol]. Transport of ThrThrArg, Extracellular, encoded by SLC15A1 or SLC15A2. Closed in the default model.
- H+ [extracellular] + Threonyl-Tyrosyl-Methionine [extracellular] -> H+ [cytosol] + Threonyl-Tyrosyl-Methionine [cytosol]. Transport of ThrtyrMet, Extracellular, encoded by SLC15A1 or SLC15A2. Closed in the default model.
- H+ [extracellular] + Tryptophanyl-Alanyl-Proline [extracellular] -> H+ [cytosol] + Tryptophanyl-Alanyl-Proline [cytosol]. Transport of TrpAlaPro, Extracellular, encoded by SLC15A1 or SLC15A2. Closed in the default model.
- H+ [extracellular] + Tryptophanyl-Arginyl-Alanine [extracellular] -> H+ [cytosol] + Tryptophanyl-Arginyl-Alanine [cytosol]. Transport of TrpArgAla, Extracellular, encoded by SLC15A1 or SLC15A2. Closed in the default model.
- H+ [extracellular] + Tryptophanyl-Aspartyl-Aspartate [extracellular] -> H+ [cytosol] + Tryptophanyl-Aspartyl-Aspartate [cytosol]. Transport of TrpAspAsp, Extracellular, encoded by SLC15A1 or SLC15A2. Closed in the default model.
- H+ [extracellular] + Tryptophanyl-Glutaminyl-Glutamine [extracellular] -> H+ [cytosol] + Tryptophanyl-Glutaminyl-Glutamine [cytosol]. Transport of TrpGlnGln, Extracellular, encoded by SLC15A1 or SLC15A2. Closed in the default model.
- H+ [extracellular] + Tryptophanyl-Glutamyl-Glycine [extracellular] -> H+ [cytosol] + Tryptophanyl-Glutamyl-Glycine [cytosol]. Transport of TrpGluGly, Extracellular, encoded by SLC15A1 or SLC15A2. Closed in the default model.
- H+ [extracellular] + Tryptophanyl-Glutamyl-Leucine [extracellular] -> H+ [cytosol] + Tryptophanyl-Glutamyl-Leucine [cytosol]. Transport of TrpGluLeu, Extracellular, encoded by SLC15A1 or SLC15A2. Closed in the default model.
- H+ [extracellular] + Tryptophanyl-Glutamyl-Proline [extracellular] -> H+ [cytosol] + Tryptophanyl-Glutamyl-Proline [cytosol]. Transport of TrpGluPro, Extracellular, encoded by SLC15A1 or SLC15A2. Closed in the default model.
- H+ [extracellular] + Tryptophanyl-Glutamyl-Tyrosine [extracellular] -> H+ [cytosol] + Tryptophanyl-Glutamyl-Tyrosine [cytosol]. Transport of TrpGlutyr, Extracellular, encoded by SLC15A1 or SLC15A2. Closed in the default model.
- H+ [extracellular] + Tryptophanyl-Glycyl-Leucine [extracellular] -> H+ [cytosol] + Tryptophanyl-Glycyl-Leucine [cytosol]. Transport of TrpGlyLeu, Extracellular, encoded by SLC15A1 or SLC15A2. Closed in the default model.
- H+ [extracellular] + Tryptophanyl-Glycyl-Phenylalanine [extracellular] -> H+ [cytosol] + Tryptophanyl-Glycyl-Phenylalanine [cytosol]. Transport of TrpGlyPhe, Extracellular, encoded by SLC15A1 or SLC15A2. Closed in the default model.
- H+ [extracellular] + Tryptophanyl-Glycyl-Valine [extracellular] -> H+ [cytosol] + Tryptophanyl-Glycyl-Valine [cytosol]. Transport of TrpGlyVal, Extracellular, encoded by SLC15A1 or SLC15A2. Closed in the default model.
- H+ [extracellular] + Tryptophanyl-Histidyl-Methionine [extracellular] -> H+ [cytosol] + Tryptophanyl-Histidyl-Methionine [cytosol]. Transport of TrpHisMet, Extracellular, encoded by SLC15A1 or SLC15A2. Closed in the default model.
- H+ [extracellular] + Tryptophanyl-Isoleucyl-Lysine [extracellular] -> H+ [cytosol] + Tryptophanyl-Isoleucyl-Lysine [cytosol]. Transport of TrpIleLys, Extracellular, encoded by SLC15A1 or SLC15A2. Closed in the default model.
- H+ [extracellular] + Tryptophanyl-Isoleucyl-Tryptophan [extracellular] -> H+ [cytosol] + Tryptophanyl-Isoleucyl-Tryptophan [cytosol]. Transport of TrpIleTrp, Extracellular, encoded by SLC15A1 or SLC15A2. Closed in the default model.
- H+ [extracellular] + Tryptophanyl-Leucyl-Valine [extracellular] -> H+ [cytosol] + Tryptophanyl-Leucyl-Valine [cytosol]. Transport of TrpLeuVal, Extracellular, encoded by SLC15A1 or SLC15A2. Closed in the default model.
- H+ [extracellular] + Tryptophanyl-Lysine [extracellular] -> H+ [cytosol] + Tryptophanyl-Lysine [cytosol]. Transport of TrpLys, Extracellular, encoded by SLC15A1 or SLC15A2. Closed in the default model.
- H+ [extracellular] + Tryptophanyl-Methionyl-Arginine [extracellular] -> H+ [cytosol] + Tryptophanyl-Methionyl-Arginine [cytosol]. Transport of TrpMetArg, Extracellular, encoded by SLC15A1 or SLC15A2. Closed in the default model.
- H+ [extracellular] + Tryptophanyl-Methionyl-Valine [extracellular] -> H+ [cytosol] + Tryptophanyl-Methionyl-Valine [cytosol]. Transport of TrpMetVal, Extracellular, encoded by SLC15A1 or SLC15A2. Closed in the default model.
- H+ [extracellular] + Tryptophanyl-Phenylalanine [extracellular] -> H+ [cytosol] + Tryptophanyl-Phenylalanine [cytosol]. Transport of TrpPhe, Extracellular, encoded by SLC15A1 or SLC15A2. Closed in the default model.
- H+ [extracellular] + Tryptophanyl-Prolyl-Glycine [extracellular] -> H+ [cytosol] + Tryptophanyl-Prolyl-Glycine [cytosol]. Transport of TrpProGly, Extracellular, encoded by SLC15A1 or SLC15A2. Closed in the default model.
- H+ [extracellular] + Tryptophanyl-Prolyl-Leucine [extracellular] -> H+ [cytosol] + Tryptophanyl-Prolyl-Leucine [cytosol]. Transport of TrpProLeu, Extracellular, encoded by SLC15A1 or SLC15A2. Closed in the default model.
- H+ [extracellular] + Tryptophanyl-Prolyl-Valine [extracellular] -> H+ [cytosol] + Tryptophanyl-Prolyl-Valine [cytosol]. Transport of TrpProVal, Extracellular, encoded by SLC15A1 or SLC15A2. Closed in the default model.
- H+ [extracellular] + Tryptophanyl-Seryl-Tyrosine [extracellular] -> H+ [cytosol] + Tryptophanyl-Seryl-Tyrosine [cytosol]. Transport of TrpSertyr, Extracellular, encoded by SLC15A1 or SLC15A2. Closed in the default model.
- H+ [extracellular] + Tryptophanyl-Threonyl-Glutamate [extracellular] -> H+ [cytosol] + Tryptophanyl-Threonyl-Glutamate [cytosol]. Transport of TrpThrGlu, Extracellular, encoded by SLC15A1 or SLC15A2. Closed in the default model.
- H+ [extracellular] + Tryptophanyl-Threonyl-Isoleucine [extracellular] -> H+ [cytosol] + Tryptophanyl-Threonyl-Isoleucine [cytosol]. Transport of TrpThrIle, Extracellular, encoded by SLC15A1 or SLC15A2. Closed in the default model.
- H+ [extracellular] + Tryptophanyl-Threonyl-Tyrosine [extracellular] -> H+ [cytosol] + Tryptophanyl-Threonyl-Tyrosine [cytosol]. Transport of TrpThrtyr, Extracellular, encoded by SLC15A1 or SLC15A2. Closed in the default model.
- H+ [extracellular] + Tryptophanyl-Tyrosyl-Glutamine [extracellular] -> H+ [cytosol] + Tryptophanyl-Tyrosyl-Glutamine [cytosol]. Transport of TrptyrGln, Extracellular, encoded by SLC15A1 or SLC15A2. Closed in the default model.
- H+ [extracellular] + Tryptophanyl-Tyrosyl-Tyrosine [extracellular] -> H+ [cytosol] + Tryptophanyl-Tyrosyl-Tyrosine [cytosol]. Transport of Trptyrtyr, Extracellular, encoded by SLC15A1 or SLC15A2. Closed in the default model.
- H+ [extracellular] + Tryptophanyl-Valyl-Aspartate [extracellular] -> H+ [cytosol] + Tryptophanyl-Valyl-Aspartate [cytosol]. Transport of TrpValAsp, Extracellular, encoded by SLC15A1 or SLC15A2. Closed in the default model.
- H+ [extracellular] + Tyrosyl-Alanine [extracellular] -> H+ [cytosol] + Tyrosyl-Alanine [cytosol]. Transport of TyrAla, Extracellular, encoded by SLC15A1 or SLC15A2. Closed in the default model.
- H+ [extracellular] + Tyrosyl-Alaninyl-Phenylalanine [extracellular] -> H+ [cytosol] + Tyrosyl-Alaninyl-Phenylalanine [cytosol]. Transport of TyrAlaPhe, Extracellular, encoded by SLC15A1 or SLC15A2. Closed in the default model.
- H+ [extracellular] + Tyrosyl-Arginyl-Glutamate [extracellular] -> H+ [cytosol] + Tyrosyl-Arginyl-Glutamate [cytosol]. Transport of TyrArgGlu, Extracellular, encoded by SLC15A1 or SLC15A2. Closed in the default model.
- H+ [extracellular] + Tyrosyl-Arginyl-Serine [extracellular] -> H+ [cytosol] + Tyrosyl-Arginyl-Serine [cytosol]. Transport of TyrArgSer, Extracellular, encoded by SLC15A1 or SLC15A2. Closed in the default model.
- H+ [extracellular] + Tyrosyl-Aspartyl-Arginine [extracellular] -> H+ [cytosol] + Tyrosyl-Aspartyl-Arginine [cytosol]. Transport of TyrAspArg, Extracellular, encoded by SLC15A1 or SLC15A2. Closed in the default model.
- H+ [extracellular] + Tyrosyl-Cysteinyl-Glycine [extracellular] -> H+ [cytosol] + Tyrosyl-Cysteinyl-Glycine [cytosol]. Transport of TyrCysGly, Extracellular, encoded by SLC15A1 or SLC15A2. Closed in the default model.
- H+ [extracellular] + Tyrosyl-Cysteinyl-Threonine [extracellular] -> H+ [cytosol] + Tyrosyl-Cysteinyl-Threonine [cytosol]. Transport of TyrCysThr, Extracellular, encoded by SLC15A1 or SLC15A2. Closed in the default model.
- H+ [extracellular] + Tyrosyl-Glutamate [extracellular] -> H+ [cytosol] + Tyrosyl-Glutamate [cytosol]. Transport of TyrGlu, Extracellular, encoded by SLC15A1 or SLC15A2. Closed in the default model.
- H+ [extracellular] + Tyrosyl-Leucyl-Arginine [extracellular] -> H+ [cytosol] + Tyrosyl-Leucyl-Arginine [cytosol]. Transport of TyrLeuArg, Extracellular, encoded by SLC15A1 or SLC15A2. Closed in the default model.
- H+ [extracellular] + Tyrosyl-Phenylalanyl-Tyrosine [extracellular] -> H+ [cytosol] + Tyrosyl-Phenylalanyl-Tyrosine [cytosol]. Transport of TyrPhetyr, Extracellular, encoded by SLC15A1 or SLC15A2. Closed in the default model.
- H+ [extracellular] + Tyrosyl-Threonine [extracellular] -> H+ [cytosol] + Tyrosyl-Threonine [cytosol]. Transport of TyrThr, Extracellular, encoded by SLC15A1 or SLC15A2. Closed in the default model.
- H+ [extracellular] + Tyrosyl-Tryptophanyl-Phenylalanine [extracellular] -> H+ [cytosol] + Tyrosyl-Tryptophanyl-Phenylalanine [cytosol]. Transport of TyrTrpPhe, Extracellular, encoded by SLC15A1 or SLC15A2. Closed in the default model.
- H+ [extracellular] + Tyrosyl-Tyrosine [extracellular] -> H+ [cytosol] + Tyrosyl-Tyrosine [cytosol]. Transport of Tyrtyr, Extracellular, encoded by SLC15A1 or SLC15A2. Closed in the default model.
- H+ [extracellular] + Tyrosyl-Valyl-Methionine [extracellular] -> H+ [cytosol] + Tyrosyl-Valyl-Methionine [cytosol]. Transport of TyrValMet, Extracellular, encoded by SLC15A1 or SLC15A2. Closed in the default model.
- H+ [extracellular] + Valyl-Arginyl-Glycine [extracellular] -> H+ [cytosol] + Valyl-Arginyl-Glycine [cytosol]. Transport of ValArgGly, Extracellular, encoded by SLC15A1 or SLC15A2. Closed in the default model.
- H+ [extracellular] + Valyl-Histidyl-Asparagine [extracellular] -> H+ [cytosol] + Valyl-Histidyl-Asparagine [cytosol]. Transport of ValHisAsn, Extracellular, encoded by SLC15A1 or SLC15A2. Closed in the default model.
- H+ [extracellular] + Valyl-Leucyl-Phenylalanine [extracellular] -> H+ [cytosol] + Valyl-Leucyl-Phenylalanine [cytosol]. Transport of ValLeuPhe, Extracellular, encoded by SLC15A1 or SLC15A2. Closed in the default model.
- H+ [extracellular] + Valyl-Lysyl-Tyrosine [extracellular] -> H+ [cytosol] + Valyl-Lysyl-Tyrosine [cytosol]. Transport of ValLystyr, Extracellular, encoded by SLC15A1 or SLC15A2. Closed in the default model.
- H+ [extracellular] + Valyl-Phenylalanyl-Arginine [extracellular] -> H+ [cytosol] + Valyl-Phenylalanyl-Arginine [cytosol]. Transport of ValPheArg, Extracellular, encoded by SLC15A1 or SLC15A2. Closed in the default model.
- H+ [extracellular] + Valyl-Prolyl-Tryptophan [extracellular] -> H+ [cytosol] + Valyl-Prolyl-Tryptophan [cytosol]. Transport of ValProTrp, Extracellular, encoded by SLC15A1 or SLC15A2. Closed in the default model.
- H+ [extracellular] + Valyl-Seryl-Arginine [extracellular] -> H+ [cytosol] + Valyl-Seryl-Arginine [cytosol]. Transport of ValSerArg, Extracellular, encoded by SLC15A1 or SLC15A2. Closed in the default model.
- H+ [extracellular] + Valyl-Tryptophanyl-Phenylalanine [extracellular] -> H+ [cytosol] + Valyl-Tryptophanyl-Phenylalanine [cytosol]. Transport of ValTrpPhe, Extracellular, encoded by SLC15A1 or SLC15A2. Closed in the default model.
- H+ [extracellular] + Valyl-Tryptophanyl-Valine [extracellular] -> H+ [cytosol] + Valyl-Tryptophanyl-Valine [cytosol]. Transport of ValTrpVal, Extracellular, encoded by SLC15A1 or SLC15A2. Closed in the default model.
- H+ [extracellular] + Valyl-Valine [extracellular] -> H+ [cytosol] + Valyl-Valine [cytosol]. Transport of ValVal, Extracellular, encoded by SLC15A1 or SLC15A2. Closed in the default model.
- H+ [extracellular] + Tryptophanyl-Glycyl-Aspartate [extracellular] -> H+ [cytosol] + Tryptophanyl-Glycyl-Aspartate [cytosol]. Transport of TrpGlyAsp, Extracellular, encoded by SLC15A1 or SLC15A2. Closed in the default model.
- 1-Gamma-Linolenoyl-Cholesterol, Cholesterol-Ester (18:3, Delta 6, 9, 12) [extracellular] <-> 1-Gamma-Linolenoyl-Cholesterol, Cholesterol-Ester (18:3, Delta 6, 9, 12) [cytosol]. Transport of 1-Gamma-Linolenoyl-Cholesterol, Cholesterol-Ester (18:3, Delta 6, 9, 12), no gene assigned.
- 1-Gamma-Linolenoyl-Cholesterol, Cholesterol-Ester (18:3, Delta 6, 9, 12) [cytosol] <-> 1-Gamma-Linolenoyl-Cholesterol, Cholesterol-Ester (18:3, Delta 6, 9, 12) [lysosome]. Intracellular Transport of 1-Gamma-Linolenoyl-Cholesterol, Cholesterol-Ester (18:3, Delta 6, 9, 12), no gene assigned.
- 1-Linoleoyl-Cholesterol, Cholesterol-Ester (18:2, Delta 9, 12) [extracellular] <-> 1-Linoleoyl-Cholesterol, Cholesterol-Ester (18:2, Delta 9, 12) [cytosol]. Transport of 1-Gamma-Linolenoyl-Cholesterol, Cholesterol-Ester (18:2, Delta 9, 12), no gene assigned.
- 1-Linoleoyl-Cholesterol, Cholesterol-Ester (18:2, Delta 9, 12) [cytosol] <-> 1-Linoleoyl-Cholesterol, Cholesterol-Ester (18:2, Delta 9, 12) [lysosome]. Intracellular Transport of 1-Linoleoyl-Cholesterol, Cholesterol-Ester (18:2, Delta 9, 12), no gene assigned.
- 1-Vaccenoyl-Cholesterol, Cholesterol-Ester (18:1, Delta 11) [extracellular] <-> 1-Vaccenoyl-Cholesterol, Cholesterol-Ester (18:1, Delta 11) [cytosol]. Transport of 1-Vaccenoyl-Cholesterol, Cholesterol-Ester (18:1, Delta 11), no gene assigned.
- 1-Vaccenoyl-Cholesterol, Cholesterol-Ester (18:1, Delta 11) [cytosol] <-> 1-Vaccenoyl-Cholesterol, Cholesterol-Ester (18:1, Delta 11) [lysosome]. Intracellular Transport of 1-Vaccenoyl-Cholesterol, Cholesterol-Ester (18:1, Delta 11), no gene assigned.
- 1-Timnodnoyl-Cholesterol, Cholesterol-Ester (20:5, Delta 5,8,11,14,17) [extracellular] <-> 1-Timnodnoyl-Cholesterol, Cholesterol-Ester (20:5, Delta 5,8,11,14,17) [cytosol]. Transport of 1-Timnodnoyl-Cholesterol, Cholesterol-Ester (20:5, Delta 5, 8, 11, 14, 17), no gene assigned.
- 1-Timnodnoyl-Cholesterol, Cholesterol-Ester (20:5, Delta 5,8,11,14,17) [cytosol] <-> 1-Timnodnoyl-Cholesterol, Cholesterol-Ester (20:5, Delta 5,8,11,14,17) [lysosome]. Intracellular Transport of 1-Timnodnoyl-Cholesterol, Cholesterol-Ester (20:5, Delta 5, 8, 11, 14, 17), no gene assigned.
- Cholesteryl Arachidonate, Cholesterol-Ester (20:4, Delta 5,8,11,14) [extracellular] <-> Cholesteryl Arachidonate, Cholesterol-Ester (20:4, Delta 5,8,11,14) [cytosol]. Transport of Cholesteryl Arachidonate, Cholesterol-Ester (20:4, Delta 5, 8, 11, 14), no gene assigned.
- Cholesteryl Arachidonate, Cholesterol-Ester (20:4, Delta 5,8,11,14) [cytosol] <-> Cholesteryl Arachidonate, Cholesterol-Ester (20:4, Delta 5,8,11,14) [lysosome]. Intracellular Transport of Cholesteryl Arachidonate, Cholesterol-Ester (20:4, Delta 5, 8, 11, 14), no gene assigned.
- Cholesteryl Docosahexanoate, Cholesterol-Ester (22:6, Delta 4,7,10,13,16,19) [extracellular] <-> Cholesteryl Docosahexanoate, Cholesterol-Ester (22:6, Delta 4,7,10,13,16,19) [cytosol]. Transport of Cholesteryl Docosahexanoate, Cholesterol-Ester (22:6, Delta 4, 7, 10, 13, 16, 19), no gene assigned.
- Cholesteryl Docosahexanoate, Cholesterol-Ester (22:6, Delta 4,7,10,13,16,19) [cytosol] <-> Cholesteryl Docosahexanoate, Cholesterol-Ester (22:6, Delta 4,7,10,13,16,19) [lysosome]. Intracellular Transport of Cholesteryl Docosahexanoate, Cholesterol-Ester (22:6, Delta 4, 7, 10, 13, 16, 19), no gene assigned.
- 3-Hydroxy Butyryl Carnitine [extracellular] <-> 3-Hydroxy Butyryl Carnitine [cytosol]. Transport of 3-Hydroxy Butyryl Carnitine, no gene assigned.
- 3-Hydroxydodecanoylcarnitine [extracellular] <-> 3-Hydroxydodecanoylcarnitine [cytosol]. Transport of 3-Hydroxydodecanoylcarnitine, no gene assigned.
- 3-Hydroxydecanoylcarnitine [extracellular] <-> 3-Hydroxydecanoylcarnitine [cytosol]. Transport of 3-Hydroxydecanoylcarnitine, no gene assigned.
- 3-Hydroxyhexadecenoylcarnitine [extracellular] <-> 3-Hydroxyhexadecenoylcarnitine [cytosol]. Transport of 3-Hydroxyhexadecenoylcarnitine, no gene assigned.
- 3-Hydroxyhexadecanoylcarnitine [extracellular] <-> 3-Hydroxyhexadecanoylcarnitine [cytosol]. Transport of 3-Hydroxyhexadecanoylcarnitine, no gene assigned.
- 3-Hydroxy-Isovaleryl Carnitine [extracellular] <-> 3-Hydroxy-Isovaleryl Carnitine [cytosol]. Transport of 3-Hydroxy-Isovaleryl Carnitine, no gene assigned.
- 3-Hydroxyoctadecadienoylcarnitine [extracellular] <-> 3-Hydroxyoctadecadienoylcarnitine [cytosol]. Transport of 3-Hydroxyoctadecadienoylcarnitine, no gene assigned.
- 3-Hydroxyoctadecanoyl Carnitine [extracellular] <-> 3-Hydroxyoctadecanoyl Carnitine [cytosol]. Transport of 3-Hydroxyoctadecanoyl Carnitine, no gene assigned.
- 3-Hydroxy-Octadecenoyl Carnitine [extracellular] -> 3-Hydroxy-Octadecenoyl Carnitine [cytosol]. Transport of 3-Hydroxy-Octadecenoyl Carnitine, no gene assigned. Closed in the default model.
- 3-Hydroxy-Tetradecanoyl Carnitine [extracellular] <-> 3-Hydroxy-Tetradecanoyl Carnitine [cytosol]. Transport of 3-Hydroxy-Tetradecanoyl Carnitine, no gene assigned.
- 3-Hydroxy Tetradecenoyl-7-Carnitine [extracellular] <-> 3-Hydroxy Tetradecenoyl-7-Carnitine [cytosol]. Transport of 3-Hydroxy Tetradecenoyl-7-Carnitine, no gene assigned.
- 3-Hydroxy Trans7,10-Hexadecadienoyl Carnitine [extracellular] <-> 3-Hydroxy Trans7,10-Hexadecadienoyl Carnitine [cytosol]. Transport of 3-Hydroxy Trans7, 10-Hexadecadienoyl Carnitine, no gene assigned.
- 3-Hydroxy Trans5,8Tetradecadienoyl Carnitine [extracellular] <-> 3-Hydroxy Trans5,8Tetradecadienoyl Carnitine [cytosol]. Transport of 3-Hydroxy Trans5, 8Tetradecadienoyl Carnitine, no gene assigned.
- Decenoyl Carnitine [extracellular] -> Decenoyl Carnitine [cytosol]. Transport of Decenoyl Carnitine, no gene assigned. Closed in the default model.
- Decanoyl Carnitine [extracellular] <-> Decanoyl Carnitine [cytosol]. Transport of Decanoyl Carnitine, no gene assigned.
- Sebacoyl Carnitine [extracellular] <-> Sebacoyl Carnitine [cytosol]. Transport of Sebacoyl Carnitine, no gene assigned.
- Dodecanedioyl Carnitine [extracellular] <-> Dodecanedioyl Carnitine [cytosol]. Transport of Dodecanedioyl Carnitine, no gene assigned.
- Hexadecanedioic Acid Mono-L-Carnitine Ester [extracellular] <-> Hexadecanedioic Acid Mono-L-Carnitine Ester [cytosol]. Transport of Hexadecanedioic Acid Mono-L-Carnitine Ester, no gene assigned.
- Malonyl Carnitine [extracellular] -> Malonyl Carnitine [cytosol]. Transport of Malonyl Carnitine, no gene assigned. Closed in the default model.
- Succinyl Carnitine [extracellular] -> Succinyl Carnitine [cytosol]. Transport of Succinyl Carnitine, no gene assigned. Closed in the default model.
- Tiglyl Carnitine [extracellular] <-> Tiglyl Carnitine [cytosol]. Transport of Tiglyl Carnitine, no gene assigned.
- Glutaryl Carnitine [extracellular] <-> Glutaryl Carnitine [cytosol]. Transport of Glutaryl Carnitine, no gene assigned.
- Adipoyl Carnitine [extracellular] <-> Adipoyl Carnitine [cytosol]. Transport of Adipoyl Carnitine, no gene assigned.
- Octenoyl Carnitine [extracellular] -> Octenoyl Carnitine [cytosol]. Transport of Octenoyl Carnitine, no gene assigned. Closed in the default model.
- L-octanoylcarnitine [extracellular] <-> L-octanoylcarnitine [cytosol]. Transport of Octanoyl Carnitine, no gene assigned.
- Suberyl Carnitine [extracellular] <-> Suberyl Carnitine [cytosol]. Transport of Suberyl Carnitine, no gene assigned.
- Lauroyl Carnitine [extracellular] -> Lauroyl Carnitine [cytosol]. Transport of Lauroyl Carnitine, no gene assigned. Closed in the default model.
- Dodecenoyl Carnitine [extracellular] -> Dodecenoyl Carnitine [cytosol]. Transport of Dodecenoyl Carnitine, no gene assigned. Closed in the default model.
- Decadienoyl Carnitine [extracellular] -> Decadienoyl Carnitine [cytosol]. Transport of Decadienoyl Carnitine, no gene assigned. Closed in the default model.
- Isovaleryl Carnitine [extracellular] <-> Isovaleryl Carnitine [cytosol]. Transport of Isovaleryl Carnitine, no gene assigned.
- Tetradecadienoyl Carnitine [extracellular] -> Tetradecadienoyl Carnitine [cytosol]. Transport of Tetradecadienoyl Carnitine, no gene assigned. Closed in the default model.
- Tetradecenoyl Carnitine [extracellular] -> Tetradecenoyl Carnitine [cytosol]. Transport of Tetradecenoyl Carnitine, no gene assigned. Closed in the default model.
- hippurate [mitochondria] <-> hippurate [cytosol]. Intracellular Transport for Benzoyl-Glycine, no gene assigned.
- hippurate [cytosol] <-> hippurate [extracellular]. Transport of Hippurate (Benzoylglycine), Extracellular, no gene assigned.
- phenylacetylglycine [mitochondria] -> phenylacetylglycine [cytosol]. Transport of Phenylacetylglycine, Mitochondrial, no gene assigned. Closed in the default model.
- phenylacetylglycine [cytosol] -> phenylacetylglycine [extracellular]. Transport of phenylacetylglycine, no gene assigned. PMID 19072164. Closed in the default model.
- Hexanoate (N-C6:0) [mitochondria] -> Hexanoate (N-C6:0) [cytosol]. Transport of Hexanoate (N-C6:0), Mitochondrial, no gene assigned. Closed in the default model.
- Hexanoate (N-C6:0) [cytosol] -> Hexanoate (N-C6:0) [extracellular]. Transport of Hexanoate (N-C6:0), Extracellular, no gene assigned. Closed in the default model.
- Hexanoate (N-C6:0) [peroxisome] -> Hexanoate (N-C6:0) [cytosol]. Transport of Hexanoate (N-C6:0), Peroxisome, no gene assigned. Closed in the default model.
- phenylacetaldehyde [cytosol] -> phenylacetaldehyde [mitochondria]. Intracellular Transport of Pacald, no gene assigned. Closed in the default model.
- L-Homocystine [cytosol] <-> L-Homocystine [extracellular]. Transport of Homocystine, no gene assigned.
- 3 3-methoxytyramine [cytosol] + 2 ATP [cytosol] + 2 H2O [cytosol] -> 2 ADP [cytosol] + 2 H+ [cytosol] + 2 Pi [cytosol] + 3 3-methoxytyramine [extracellular]. 3-Methoxytyramine Secretion via Secretory Vesicle (ATP Driven), no gene assigned. PMID 21749716.
- homocysteine [extracellular] <-> homocysteine [cytosol]. Homocysteine Transport, Extracellular, no gene assigned. PMID 21749716.
- H+ [extracellular] -> H+ [cytosol]. Proton Diffusion, no gene assigned. PMID 21749716. Closed in the default model.
- thiamin-P [extracellular] -> thiamin-P [cytosol]. Thiamine Monophosphate Transport (Passive - Red Blood Cell), no gene assigned. PMID 21749716. Closed in the default model.
- core 4 [Golgi apparatus] -> core 4 [extracellular]. Core4 (Mucin O-Glycan) Export, no gene assigned. PMID 25901891. Closed in the default model.
- core 5 [Golgi apparatus] -> core 5 [extracellular]. Core5 (Mucin O-Glycan) Export, no gene assigned. PMID 25901891. Closed in the default model.
- core 7 [Golgi apparatus] -> core 7 [extracellular]. Core7 (Mucin O-Glycan) Export, no gene assigned. PMID 25901891. Closed in the default model.
- core 8 [Golgi apparatus] -> core 8 [extracellular]. Core8 (Mucin O-Glycan) Export, no gene assigned. PMID 25901891. Closed in the default model.
- disialyl-T antigen [Golgi apparatus] -> disialyl-T antigen [extracellular]. Dst_Antigen (Mucin O-Glycan) Export, no gene assigned. PMID 25901891.
- de-Fuc form of PA6 (wo peptide linkage) [extracellular] -> de-Fuc form of PA6 (wo peptide linkage) [cytosol]. De-Fuc Form of Pa6 (W/O Peptide Linkage) Transport, Lysosome to Extracellular, no gene assigned. PMID 25901891. Closed in the default model.
- sialyl-Tn antigen [Golgi apparatus] -> sialyl-Tn antigen [extracellular]. Stn_Antigen (Mucin O-Glycan) Export, no gene assigned. PMID 25901891.
- F1alpha [extracellular] <-> F1alpha [lysosome]. Transport of F1Alpha, Lysosomal (EC 6.2.1.2), no gene assigned.
- F1alpha [extracellular] -> F1alpha [Golgi apparatus]. Transport of F1Alpha, Golgi Apparatus, no gene assigned. Closed in the default model.
- F1alpha [Golgi apparatus] -> F1alpha [lysosome]. MAR08259, no gene assigned. Closed in the default model.
- glcnac-alpha-1,4-core 1 [Golgi apparatus] -> glcnac-alpha-1,4-core 1 [cytosol]. Transport of gncore  1, Golgi Apparatus, no gene assigned. Closed in the default model.
- glcnac-alpha-1,4-core 1 [cytosol] -> glcnac-alpha-1,4-core 1 [extracellular]. Extracellular Transport of gncore  1, no gene assigned. Closed in the default model.
- 4-hydroxyphenyllactate [cytosol] + H+ [cytosol] <-> H+ [mitochondria] + 4-hydroxyphenyllactate [mitochondria]. Transport of 3-(4-Hydroxyphenyl)Lactate, Mitochondrial, no gene assigned.
- 3-hydroxyisobutyrate [mitochondria] -> 3-hydroxyisobutyrate [cytosol]. Transport of 3-Hydroxy-Isobutyrate, Mitochondrial, no gene assigned.
- 3-hydroxyisobutyrate [cytosol] <-> 3-hydroxyisobutyrate [extracellular]. Transport of 3-Hydroxy-2-Methylpropanoate, Diffusion (EC 3.1.1.4), no gene assigned.
- hydracrylate [cytosol] <-> hydracrylate [mitochondria]. Transport of 3-Hydroxypropionate, Mitochondrial, no gene assigned.
- N-acetyl-L-glutamate [cytosol] -> N-acetyl-L-glutamate [mitochondria]. Transport of N-Acetyl-L-Glutamate, Mitochondrial (EC 6.2.1.2), no gene assigned. Closed in the default model.
- homoserine [mitochondria] -> homoserine [cytosol]. Transport of L-Homoserine, Mitochondrial, no gene assigned. Closed in the default model.
- PGP-CL pool [mitochondria] -> PGP-CL pool [cytosol]. Transport of Phosphatidyl Glycerol Phosphate, Mitochondrial (EC 6.2.1.2), no gene assigned. Closed in the default model.
- O-methylhippurate [cytosol] -> O-methylhippurate [extracellular]. Transport of O-Methylhippurate, Extracellular, no gene assigned. PMID 4436409. Closed in the default model.
- prostaglandin E2 [mitochondria] -> prostaglandin E2 [cytosol]. Transport of Prostaglandin E2, Mitochondrial, no gene assigned. Closed in the default model.
- lathosterol [cytosol] <-> lathosterol [endoplasmic reticulum]. Transport of 5Alpha-Cholest-7-En-3Beta-Ol, Endoplasmatic Reticulum, no gene assigned.
- PG-CL pool [mitochondria] -> PG-CL pool [cytosol]. Transport of Phosphatidylglycerol, Endoplasmatic Reticulum, no gene assigned. Closed in the default model.
- PG-CL pool [extracellular] <-> PG-CL pool [cytosol]. Phosphatidylglycerol Transport (EC 3.1.3.18), no gene assigned. PMID 2164460, 6290284.
- ATP [cytosol] + H2O [cytosol] + PG-CL pool [cytosol] -> ADP [cytosol] + H+ [cytosol] + Pi [cytosol] + PG-CL pool [extracellular]. Phosphatidylglycerol Transport by ABCa3, encoded by ABCA3.
- glycogenin G4G4 [cytosol] <-> glycogenin G4G4 [extracellular]. Transport of Phosphorylase-Limit Dextrin, no gene assigned.
- 3alpha,7alpha-dihydroxy-5beta-cholestanate [cytosol] + ATP [cytosol] + H2O [cytosol] -> ADP [cytosol] + H+ [cytosol] + Pi [cytosol] + 3alpha,7alpha-dihydroxy-5beta-cholestanate [extracellular]. Transport of 3Alpha, 7Alpha-Dihydroxy-5Beta-Cholestanate, Active Transport, encoded by ABCB11 or ABCC3 or ABCC11. PMID 19498215. Closed in the default model.
- 3alpha,7alpha-dihydroxy-5beta-cholestanate [cytosol] + Na+ [cytosol] <-> Na+ [extracellular] + 3alpha,7alpha-dihydroxy-5beta-cholestanate [extracellular]. Transport of 3Alpha, 7Alpha-Dihydroxy-5Beta-Cholestanate, Sodium Symport, encoded by SLC10A1. PMID 19498215.
- 3alpha,7alpha,12alpha-trihydroxy-5beta-cholestanate [cytosol] + ATP [cytosol] + H2O [cytosol] -> ADP [cytosol] + H+ [cytosol] + Pi [cytosol] + 3alpha,7alpha,12alpha-trihydroxy-5beta-cholestanate [extracellular]. Transport of 3Alpha, 7Alpha, 12Alpha-Trihydroxy-5Beta-Cholestanoate, Active Transport, encoded by ABCB11 or ABCC3 or ABCC11. PMID 19498215. Closed in the default model.
- 3alpha,7alpha,12alpha-trihydroxy-5beta-cholestanate [cytosol] + Na+ [cytosol] <-> Na+ [extracellular] + 3alpha,7alpha,12alpha-trihydroxy-5beta-cholestanate [extracellular]. Transport of 3Alpha, 7Alpha, 12Alpha-Trihydroxy-5Beta-Cholestanoate, Sodium Symport, encoded by SLC10A1. PMID 19498215.
- 5beta-cholestane-3alpha,7alpha,26-triol [cytosol] + ATP [cytosol] + H2O [cytosol] -> ADP [cytosol] + H+ [cytosol] + Pi [cytosol] + 5beta-cholestane-3alpha,7alpha,26-triol [extracellular]. Transport of 5Beta-Cholestane-3Alpha, 7Alpha, 26-Triol, Active Transport, encoded by ABCB11 or ABCC3 or ABCC11. PMID 19498215. Closed in the default model.
- 5beta-cholestane-3alpha,7alpha,26-triol [cytosol] + Na+ [cytosol] -> Na+ [extracellular] + 5beta-cholestane-3alpha,7alpha,26-triol [extracellular]. Transport of 5Beta-Cholestane-3Alpha, 7Alpha, 26-Triol, Sodium Symport, encoded by SLC10A1. PMID 19498215. Closed in the default model.
- ATP [cytosol] + H2O [cytosol] + 7-Ketolithocholate [cytosol] -> ADP [cytosol] + H+ [cytosol] + Pi [cytosol] + 7-Ketolithocholate [extracellular]. Transport of 7-Ketolithocholate, Active Transport, encoded by ABCB11 or ABCC3 or ABCC11. PMID 19498215. Closed in the default model.
- Na+ [cytosol] + 7-Ketolithocholate [cytosol] <-> Na+ [extracellular] + 7-Ketolithocholate [extracellular]. Transport of 7-Ketolithocholate, Sodium Symport, encoded by SLC10A1. PMID 19498215.
- H+ [extracellular] + Glycylleucine [extracellular] -> H+ [cytosol] + Glycylleucine [cytosol]. Transport of Glycylleucine by the Apical Pept1 Amino Acid Transporters, encoded by SLC15A1. PMID 7858848, 14965252, 14977407, 10330047. Closed in the default model.
- H2O + Glycylleucine -> glycine + leucine in the cytosol. Hydrolysis of Glycylleucine, encoded by DPEP1 or CNDP2. PMID 4074331, 964683. Closed in the default model.
- H+ [extracellular] + phenylpyruvate [extracellular] <-> H+ [cytosol] + phenylpyruvate [cytosol]. Transport of Phenylpyruvate via Proton Symport, encoded by SLC16A7 or SLC16A3 or SLC16A1. PMID 4418160.
- H+ [mitochondria] + phenylpyruvate [mitochondria] <-> H+ [cytosol] + phenylpyruvate [cytosol]. Transport of Phenylpyruvate via Proton Symport, Mitochondrial, encoded by MPC1 and MPC2. PMID 22883228, 25748677.
- vanillylmandelate [cytosol] -> vanillylmandelate [extracellular]. Transport 3-Methoxy-4-Hydroxymandelate, Extracellular, no gene assigned. PMID 15317907.
- glyoxalate [cytosol] -> glyoxalate [extracellular]. Transport of Glyoxylate, Extracellular, no gene assigned. PMID 17055076, 23966945.
- 2-methylbutyrylglycine [mitochondria] -> 2-methylbutyrylglycine [cytosol]. 2-Methylbutyrylglycine Transport, Mitochondrial, no gene assigned. Closed in the default model.
- 3-methylcrotonoylglycine [mitochondria] -> 3-methylcrotonoylglycine [cytosol]. 3-Methyl-Crotonyl-Glycine Transport, Mitochondrial, no gene assigned. Closed in the default model.
- isovalerylglycine [mitochondria] -> isovalerylglycine [cytosol]. Isovalerylglycine Transport, Mitochondrial, no gene assigned.
- N-Acetyl-Tyrosine [mitochondria] -> N-Acetyl-Tyrosine [cytosol]. Transport of N-Acetyl-Tyrosine into Cytosol, no gene assigned. PMID 7705801, 2507878, 11005799. Closed in the default model.
- N-Acetyl-Tyrosine [cytosol] -> N-Acetyl-Tyrosine [extracellular]. Secretion of N-Acetyl-Tyrosine, no gene assigned. PMID 7705801, 2507878, 11005799. Closed in the default model.
- Succinylacetone [cytosol] -> Succinylacetone [extracellular]. Transport of Succinylacetone, no gene assigned.
- N-Acetylvanilalanine [mitochondria] -> N-Acetylvanilalanine [cytosol]. Transport of Acetyl-Vanilalanine, no gene assigned. Closed in the default model.
- N-Acetylvanilalanine [cytosol] -> N-Acetylvanilalanine [extracellular]. Secretion of Acetyl-Vanilalanine, no gene assigned. Closed in the default model.
- Vanil-Lactate [cytosol] -> Vanil-Lactate [extracellular]. Secretion of Vanil-Lactate, no gene assigned. Closed in the default model.
- 2-Hydroxy-3-Methyl-Valerate [cytosol] -> 2-Hydroxy-3-Methyl-Valerate [extracellular]. Transport of 2-Hydroxy-3-Methyl-Valerate, no gene assigned. Closed in the default model.
- 2-Hydroxy-Isovalerate [cytosol] <-> 2-Hydroxy-Isovalerate [extracellular]. Transport of 2-Hydroxy-Isovalerate, no gene assigned.
- 2-Methyl-3-Hydroxy-Butyrate [mitochondria] -> 2-Methyl-3-Hydroxy-Butyrate [cytosol]. Transport of 2-Methyl-3-Hydroxy-Butyrate, Mitochondrial, no gene assigned. Closed in the default model.
- 2-Methyl-3-Hydroxy-Butyrate [cytosol] -> 2-Methyl-3-Hydroxy-Butyrate [extracellular]. Transport of 2-Methyl-3-Hydroxy-Butyrate, Extracellular, no gene assigned. Closed in the default model.
- 2-Methyl-3-Oxo-Valerate [mitochondria] -> 2-Methyl-3-Oxo-Valerate [cytosol]. Transport of 2-Methyl-3-Oxo-Valerate, Mitochondrial, no gene assigned.
- 2-Methyl-3-Hydroxy-Valerate [cytosol] -> 2-Methyl-3-Hydroxy-Valerate [extracellular]. Transport of 2-Methyl-3-Hydroxy-Valerate, no gene assigned.
- 3-Hydroxy-3-Methyl-Glutarate [cytosol] -> 3-Hydroxy-3-Methyl-Glutarate [extracellular]. Transport of 3-Hydroxy-3-Methyl-Glutarate, no gene assigned.
- 3-Methyl-Glutaconate [mitochondria] -> 3-Methyl-Glutaconate [cytosol]. Transport of 3-Methyl-Glutaconate, Mitochondrial, no gene assigned. Closed in the default model.
- 3-Methyl-Glutaconate [cytosol] -> 3-Methyl-Glutaconate [extracellular]. Transport of 3-Methyl-Glutaconate, Extracellular, no gene assigned. Closed in the default model.
- 3-Methyl-Glutarate [cytosol] -> 3-Methyl-Glutarate [extracellular]. Transport of 3-Methyl-Glutarate, no gene assigned. Closed in the default model.
- Propionyl-Glycine [mitochondria] -> Propionyl-Glycine [cytosol]. Transport of Propionyl-Glycine, Mitochondrial, no gene assigned. Closed in the default model.
- Propionyl-Glycine [cytosol] -> Propionyl-Glycine [extracellular]. Transport of Propionyl-Glycine, Extracellular, no gene assigned. Closed in the default model.
- Mevalonate-Lactone [cytosol] -> Mevalonate-Lactone [extracellular]. Transport of Mevalonate-Lactone, no gene assigned. PMID 11522061. Closed in the default model.
- Tiglyl Glycine [mitochondria] -> Tiglyl Glycine [cytosol]. Transport of Tiglylglycine, Mitochondrial, no gene assigned. Closed in the default model.
- Tiglyl Glycine [cytosol] -> Tiglyl Glycine [extracellular]. Transport of Tiglylglycine, Extracellular, no gene assigned. Closed in the default model.
- 3-Hydroxy-Glutarate [mitochondria] -> 3-Hydroxy-Glutarate [cytosol]. Transport of 3-Hydroxy-Glutarate, Mitochondrial, no gene assigned. PMID 16573641, 18348873, 16111821.
- 3-Hydroxy-Glutarate [cytosol] -> 3-Hydroxy-Glutarate [extracellular]. Transport of 3-Hydroxy-Glutarate, Extracellular, no gene assigned. PMID 16573641, 18348873, 16111821. Closed in the default model.
- Glutaconate [mitochondria] -> Glutaconate [cytosol]. Transport of Glutaconate, Mitochondrial, no gene assigned. PMID 15922108. Closed in the default model.
- Glutaconate [cytosol] -> Glutaconate [extracellular]. Transport of Glutaconate, Extracellular, no gene assigned. PMID 15922108. Closed in the default model.
- 3-Hydroxyisovaleric Acid [mitochondria] -> 3-Hydroxyisovaleric Acid [cytosol]. Transport of 3-Hydroxy-Isovalerate, Mitochondrial, no gene assigned. PMID 4684367, 7116632. Closed in the default model.
- 3-Hydroxyisovaleric Acid [cytosol] -> 3-Hydroxyisovaleric Acid [extracellular]. Transport of 3-Hydroxy-Isovalerate, Extracellular, no gene assigned. PMID 4684367, 7116632. Closed in the default model.
- 3-Hydroxy-Adipate [peroxisome] -> 3-Hydroxy-Adipate [cytosol]. Transport of 3-Hydroxy-Adipate, Peroxisomal, no gene assigned. PMID 2739576.
- 3-Hydroxy-Adipate [cytosol] -> 3-Hydroxy-Adipate [extracellular]. Transport of 3-Hydroxy-Adipate, Extracellular, no gene assigned. PMID 2739576.